One subsystem of AGORA 1.03 Streptococcus constellatus subsp. pharyngis SK1060, a genome-scale metabolic model of Streptococcus constellatus subsp. pharyngis SK1060: 24 reactions and 20 genes.

- 2 ATP + L-glutamine + H2O + Bicarbonate -> 2 ADP + Carbamoyl phosphate + L-glutamate(1-) + 2 H+ + phosphate in the cytosol. Carbamoyl-Phosphate Synthase (Glutamine-Hydrolysing) (EC 6.3.5.5), encoded by 1035184.3.peg.857 or 1035184.3.peg.858.
- L-aspartate(1-) + Carbamoyl phosphate -> N-Carbamoyl-L-aspartate + H+ + phosphate in the cytosol. aspartate carbamoyltransferase (EC 2.1.3.2), encoded by 1035184.3.peg.859.
- (S)-dihydroorotate + H2O <-> N-Carbamoyl-L-aspartate + H+ in the cytosol. Dihydroorotase (EC 3.5.2.3), encoded by 1035184.3.peg.658.
- ATP + L-glutamine + H2O + UTP -> ADP + CTP + L-glutamate(1-) + 2 H+ + phosphate in the cytosol. CTP Synthase (Glutamine) (EC 6.3.4.2), encoded by 1035184.3.peg.1412 or 1035184.3.peg.1413.
- (S)-dihydroorotate + Ubiquinone-8 -> Orotate + Ubiquinol-8 in the cytosol. dihydoorotic acid dehydrogenase (quinone8), encoded by 1035184.3.peg.2390 or 1035184.3.peg.607 or 1035184.3.peg.608 or 1035184.3.peg.609.
- Orotate + 5-Phospho-alpha-D-ribose 1-diphosphate -> Orotidine 5-phosphate + Diphosphate in the cytosol. Orotidine-5-phosphate pyrophosphate phosphoribosyltransferase, encoded by 1035184.3.peg.613.
- H+ + Orotidine 5-phosphate -> CO2 + UMP in the cytosol. Orotidine-5-Phosphate Decarboxylase (EC 4.1.1.23), encoded by 1035184.3.peg.610 or 1035184.3.peg.611.
- (S)-dihydroorotate + Menaquinone 8 -> Menaquinol 8 + Orotate in the cytosol. dihydroorotic acid (menaquinone-8), encoded by 1035184.3.peg.2390 or 1035184.3.peg.607 or 1035184.3.peg.608 or 1035184.3.peg.609.
- GTP + Thymidine -> dTMP + GDP + H+ in the cytosol. thymidine kinase GTPThymidine, no gene assigned.
- ATP + Uridine -> ADP + H+ + UMP in the cytosol. Uridine Kinase (ATP:Uridine) (EC 2.7.1.213, 2.7.1.48), encoded by g.23362.CDS.1858.
- Cytidine + dCTP -> CMP + dCDP + H+ in the cytosol. cytidine kinase (dCTP:Cytidine), encoded by g.23362.CDS.1858.
- Cytidine + dUTP -> CMP + dUDP + H+ in the cytosol. cytidine kinase (dUTP:Cytidine), encoded by g.23362.CDS.1858.
- Cytidine + dATP -> CMP + dADP + H+ in the cytosol. cytidine kinase (dATP:Cytidine), encoded by g.23362.CDS.1858.
- Cytidine + dGTP -> CMP + dGDP + H+ in the cytosol. cytidine kinase (dGTP:Cytidine), encoded by g.23362.CDS.1858.
- Cytidine + dTTP -> CMP + dTDP + H+ in the cytosol. cytidine kinase (dTTP:Cytidine), encoded by g.23362.CDS.1858.
- GTP + Uridine -> GDP + H+ + UMP in the cytosol. uridine kinase (GTP:Uridine) (EC 2.7.1.48), encoded by g.23362.CDS.1858.
- ITP(3-) + Uridine -> H+ + IDP(3-) + UMP in the cytosol. Urik3 (EC 2.7.1.48), encoded by g.23362.CDS.1858.
- Uridine + UTP -> H+ + UDP + UMP in the cytosol. uridine kinase (UTP:Uridine), encoded by g.23362.CDS.1858.
- dCTP + Uridine -> dCDP + H+ + UMP in the cytosol. uridine kinase (dCTP:Uridine), encoded by g.23362.CDS.1858.
- dUTP + Uridine -> dUDP + H+ + UMP in the cytosol. uridine kinase (dUTP:Uridine), encoded by g.23362.CDS.1858.
- dATP + Uridine -> dADP + H+ + UMP in the cytosol. uridine kinase (dATP:Uridine), encoded by g.23362.CDS.1858.
- dGTP + Uridine -> dGDP + H+ + UMP in the cytosol. uridine kinase (dGTP:Uridine), encoded by g.23362.CDS.1858.
- dTTP + Uridine -> dTDP + H+ + UMP in the cytosol. uridine kinase (dTTP:Uridine), encoded by g.23362.CDS.1858.
- alpha-D-Ribose 5-phosphate + uracil <-> H2O + Pseudouridine 5-phosphate in the cytosol. yUMP synthetase, encoded by ((g.23362.CDS.317) and (g.23362.CDS.1393)) or ((g.23362.CDS.568 or g.23362.CDS.1101 or g.23362.CDS.709) and (g.23362.CDS.208)).

Genes: 1035184.3.peg.859, 1035184.3.peg.857, 1035184.3.peg.858, 1035184.3.peg.1412, 1035184.3.peg.1413, 1035184.3.peg.2390, 1035184.3.peg.607, 1035184.3.peg.608, 1035184.3.peg.609, 1035184.3.peg.658, 1035184.3.peg.610, 1035184.3.peg.611, 1035184.3.peg.613, g.23362.CDS.1858, g.23362.CDS.317, g.23362.CDS.1393, g.23362.CDS.568, g.23362.CDS.1101, g.23362.CDS.709, g.23362.CDS.208

Subsystem: Pyrimidine synthesis